Lysine degradation in Lactiplantibacillus plantarum
Subsystem of Lactobacillus plantarum strain 5-2 (Tjmoutinho/Lactobacillus), a genome-scale metabolic model of Lactiplantibacillus plantarum. It holds 3 reactions and 2 genes.
The model file names no subsystems; reactions are grouped by the subsystem or pathway that their identifiers have in BiGG, VMH, KEGG or MetaCyc, so a group may be only a fragment of its pathway.

1. L-3-Aminobutyryl-CoA ammonia-lyase, EC 4.3.1.14
   L-3-Aminobutyryl-CoA ⇌ NH3 + H+ + Crotonyl-CoA  (cytosol)
   Genes: 1590_._152_._peg_._2416

2. 6-Amino-2-oxohexanoate cyclation
   2-Oxo-6-aminocaproate → H2O + H+ + delta1-Piperideine-2-carboxylate  (cytosol)

3. N2-(D-1-carboxylethyl)-L-lysine:NADP+ oxidoreductase (L-lysine-forming), EC 1.5.1.16
   H2O + NADP + Lysopine ⇌ NADPH + Pyruvate + L-Lysine + H+  (cytosol)
   Genes: 1590_._152_._peg_._492